Aminosugar metabolism in Enterococcus faecium VRE 84
Subsystem of AGORA2 Enterococcus faecium VRE 84, a genome-scale metabolic model of Enterococcus faecium VRE 84, version 2.01. It holds 14 reactions and 14 genes.

- N,N-diacetylchitobiose + Water ⇌ 2 N-acetyl-D-glucosamine in the cytosol. Hexosaminidase (EC 3.2.1.52), encoded by SMG_RS12465.
- N-acetyl-D-glucosamine + ATP → N-acetyl-D-glucosamine 6-phosphate(2-) + ADP + proton in the cytosol. N-Acetylglucosamine Kinase (EC 2.7.1.59), no gene assigned.
- N-acetyl-D-glucosamine 6-phosphate(2-) + Water → Acetate + D-Glucosamine 6-phosphate in the cytosol. N-Acetylglucosamine-6-Phosphate Deacetylase (EC 3.5.1.25), encoded by SMG_RS11265.
- D-Glucosamine 6-phosphate + Water → D-Fructose 6-phosphate + Ammonium in the cytosol. Glucosamine-6-Phosphate Deaminase (EC 3.5.99.6), encoded by SMG_RS09000.
- D-Fructose 6-phosphate + L-glutamine → D-Glucosamine 6-phosphate + L-glutamate in the cytosol. Glutamine-Fructose-6-Phosphate Transaminase (EC 2.6.1.16), encoded by 1157475.3.2062.peg.
- N-acetyl-D-mannosamine 6-phosphate(2-) ⇌ N-acetyl-D-glucosamine 6-phosphate(2-) in the cytosol. N-acetylmannosamine 6-phosphate epimerase (EC 5.1.3.9), encoded by SMG_RS13990 or SMG_RS09915.
- N-Acetyl-D-glucosamine 1-phosphate + proton + UTP → Diphosphate + UDP-N-acetyl-alpha-D-glucosamine(2-) in the cytosol. UDP-N-Acetylglucosamine Diphosphorylase (EC 2.7.7.23), encoded by 1157475.3.3100_5_4.peg.
- UDP-N-acetyl-alpha-D-glucosamine(2-) ⇌ UDP-N-acetyl-D-mannosamine in the cytosol. UDP-N-acetylglucosamine 2-epimerase (EC 5.1.3.14), encoded by SMG_RS14405.
- UDP-N-acetyl-D-mannosamine + Undecaprenyl diphospho N-acetyl-glucosamine ⇌ N-Acetyl-beta-D-mannosaminyl-1,4-N-acetyl-D- glucosaminyldiphosphoundecaprenol + proton + UDP in the cytosol. beta-1,4-N-acetylmannosaminyltransferase (EC 2.4.1.187), no gene assigned.
- Water + UDP-N-acetyl-alpha-D-glucosamine(2-) ⇌ N-acetyl-D-mannosamine + proton + UDP in the cytosol. UDP-N-acetyl-D-glucosamine 2-epimerase (Hydrolysis) (EC 3.2.1.183, 5.1.3.14, 5.1.3.7), encoded by SMG_RS14405.
- N-acetyl-D-mannosamine + Water + Phosphoenolpyruvate → N-acetylneuraminate + hydrogenphosphate in the cytosol. N-acetylneuraminate synthase (EC 2.5.1.56, 4.1.3.19), encoded by SMG_RS08245.
- N-acetyl-D-mannosamine + ATP → N-acetyl-D-mannosamine 6-phosphate(2-) + ADP + proton in the cytosol. N-Acetyl-D-Mannosamine Kinase (EC 2.7.1.60), encoded by SMG_RS14825.
- UDP-N-acetyl-alpha-D-glucosamine(2-) ⇌ UDP-N-acetyl-D-galactosamine(2-) in the cytosol. UDP-N-Acetylglucosamine 4-Epimerase (EC 5.1.3.7), encoded by SMG_RS13415 or SMG_RS08280.
- Phosphoenolpyruvate + UDP-N-acetyl-alpha-D-glucosamine(2-) ⇌ hydrogenphosphate + UDP-N-acetyl-3-O-(1-carboxyvinyl)-D-glucosamine in the cytosol. UDP-N-acetylglucosamine 1-carboxyvinyltransferase (EC 2.5.1.7), encoded by SMG_RS14845 or SMG_RS07325.

Genes: SMG_RS08245, SMG_RS11265, SMG_RS12465, SMG_RS13990, SMG_RS09915, SMG_RS14825, SMG_RS09000, 1157475.3.2062.peg, SMG_RS14405, SMG_RS13415, SMG_RS08280, SMG_RS14845, SMG_RS07325, 1157475.3.3100_5_4.peg